One subsystem of EMBL GEMs Escherichia coli O83 H1 str NRG 857C, a genome-scale metabolic model of Escherichia coli O83 H1 str NRG 857C: 34 reactions and 36 genes.
The model file names no subsystems; reactions are grouped by the subsystem or pathway that their identifiers have in BiGG, VMH, KEGG or MetaCyc, so a group may be only a fragment of its pathway.

1. Murein D,D-endopeptidase (murein3px4p) (periplasm)
   H2O + Two disacharide linked murein units, tripeptide crosslinked tetrapeptide (A2pm->D-ala) (middle of chain) => Two linked disacharide tetrapeptide and tripeptide murein units (uncrosslinked, middle of chain)  (periplasm)
   Genes: YP_006120514.1 or YP_006120708.1 or YP_006121500.1

2. Murein lytic transglycosylase (murein4p3p) (periplasm)
   Two linked disacharide tetrapeptide and tripeptide murein units (uncrosslinked, middle of chain) => N-Acetyl-D-glucosamine(anhydrous)N-Acetylmuramyl-tripeptide + N-Acetyl-D-glucosamine(anhydrous)N-Acetylmuramyl-tetrapeptide  (periplasm)
   Genes: YP_006118575.1 or YP_006119580.1 or YP_006120890.1 or YP_006120990.1 or YP_006121102.1 or YP_006121256.1 or YP_006122785.1

3. N-Acetyl-D-glucosamine(anhydrous)N-Acetylmuramyl-tripeptide amidase (periplasm)
   N-Acetyl-D-glucosamine(anhydrous)N-Acetylmuramyl-tripeptide + H2O => L-alanine-D-glutamate-meso-2,6-diaminoheptanedioate + N-Acetyl-D-glucosamine(anhydrous)N-Acetylmuramic acid  (periplasm)
   Genes: YP_006120789.1 or YP_006121129.1 or YP_006122579.1

4. Tripeptide (LalaDgluMdap) transport via ABC system (periplasm)
   ATP [cytosol] + H2O [cytosol] + L-alanine-D-glutamate-meso-2,6-diaminoheptanedioate [periplasm] => L-alanine-D-glutamate-meso-2,6-diaminoheptanedioate [cytosol] + ADP [cytosol] + H+ [cytosol] + Phosphate [cytosol]
   Genes: YP_006119639.1 and YP_006119640.1 and YP_006119641.1 and YP_006119642.1 and YP_006119727.1

5. L-alanyl-gamma-D-glutamyl-meso-diaminopimelate hydrolase
   L-alanine-D-glutamate-meso-2,6-diaminoheptanedioate + H2O => Meso-2,6-Diaminoheptanedioate + L-alanine-D-glutamate  (cytosol)
   Genes: YP_006119723.1

6. L-alanyl-gamma-glutamate epimerase, EC 5.1.1.20
   L-alanine-D-glutamate <=> L-alanine-L-glutamate  (cytosol)
   Genes: YP_006119722.1

7. L-alanyl-gamma-L-glutamate peptidase, EC 3.4.13.18
   L-alanine-L-glutamate + H2O => L-Alanine + L-Glutamate  (cytosol)
   Genes: YP_006118622.1

8. UDP-N-acetylmuramate:L-alanyl-gamma-D-glutamyl-meso-diaminopimelate ligase
   L-alanine-D-glutamate-meso-2,6-diaminoheptanedioate + ATP + UDP-N-acetylmuramate => ADP + H+ + Phosphate + UDP-N-acetylmuramoyl-L-alanyl-D-gamma-glutamyl-meso-2,6-diaminopimelate  (cytosol)
   Genes: YP_006122647.1

9. GlcNAc-anhMurNAc transport in via proton symport (periplasm)
   N-Acetyl-D-glucosamine(anhydrous)N-Acetylmuramic acid [periplasm] + H+ [periplasm] => N-Acetyl-D-glucosamine(anhydrous)N-Acetylmuramic acid [cytosol] + H+ [cytosol]
   Genes: YP_006118771.1

10. N-Acetyl-D-glucosamine(anhydrous)N-Acetylmuramyl beta -1,4-N-acetylglucosaminidase
   N-Acetyl-D-glucosamine(anhydrous)N-Acetylmuramic acid + H2O => N-Acetyl-D-glucosamine + 1,6-anhydrous-N-Acetylmuramate  (cytosol)
   Genes: YP_006119430.1

11. N-acetylglucosamine kinase, EC 2.7.1.59
   N-Acetyl-D-glucosamine + ATP => N-Acetyl-D-glucosamine 6-phosphate + ADP + H+  (cytosol)
   Genes: YP_006119442.1 or YP_006119445.1

12. 1,6-anhydrous-N-Acetylmuramate kinase
   1,6-anhydrous-N-Acetylmuramate + ATP + H2O => N-acetylmuramate 6-phosphate + ADP + H+  (cytosol)
   Genes: YP_006120002.1

13. GlcNAc-anhMurNAc tripeptide transport in via proton symport (periplasm)
   N-Acetyl-D-glucosamine(anhydrous)N-Acetylmuramyl-tripeptide [periplasm] + H+ [periplasm] => N-Acetyl-D-glucosamine(anhydrous)N-Acetylmuramyl-tripeptide [cytosol] + H+ [cytosol]
   Genes: YP_006118771.1

14. N-Acetyl-D-glucosamine(anhydrous)N-Acetylmuramyl-tripeptide amidase
   N-Acetyl-D-glucosamine(anhydrous)N-Acetylmuramyl-tripeptide + H2O => L-alanine-D-glutamate-meso-2,6-diaminoheptanedioate + N-Acetyl-D-glucosamine(anhydrous)N-Acetylmuramic acid  (cytosol)
   Genes: YP_006118475.1 or YP_006119145.1

15. N-Acetyl-D-glucosamine(anhydrous)N-Acetylmuramyl-tripeptide beta -1,4-N-acetylglucosaminidase
   N-Acetyl-D-glucosamine(anhydrous)N-Acetylmuramyl-tripeptide + H2O => N-Acetyl-D-glucosamine + 1,6-anhydrous-N-Acetylmuramyl-tripeptide  (cytosol)
   Genes: YP_006119430.1

16. Anhydrous-N-Acetylmuramyl-tripeptide amidase
   1,6-anhydrous-N-Acetylmuramyl-tripeptide + H2O => L-alanine-D-glutamate-meso-2,6-diaminoheptanedioate + 1,6-anhydrous-N-Acetylmuramate  (cytosol)
   Genes: YP_006118475.1 or YP_006119145.1

17. N-Acetyl-D-glucosamine(anhydrous)N-Acetylmuramyl-tetrapeptide amidase (periplasm)
   N-Acetyl-D-glucosamine(anhydrous)N-Acetylmuramyl-tetrapeptide + H2O => L-alanine-D-glutamate-meso-2,6-diaminoheptanedioate-D-alanine + N-Acetyl-D-glucosamine(anhydrous)N-Acetylmuramic acid  (periplasm)
   Genes: YP_006120789.1 or YP_006121129.1 or YP_006122579.1

18. Tetrapeptide (LalaDgluMdapDala) transport via ABC system (periplasm)
   ATP [cytosol] + H2O [cytosol] + L-alanine-D-glutamate-meso-2,6-diaminoheptanedioate-D-alanine [periplasm] => L-alanine-D-glutamate-meso-2,6-diaminoheptanedioate-D-alanine [cytosol] + ADP [cytosol] + H+ [cytosol] + Phosphate [cytosol]
   Genes: (YP_006119638.1 and YP_006119639.1 and YP_006119640.1 and YP_006119641.1 and YP_006119642.1) or (YP_006119639.1 and YP_006119640.1 and YP_006119641.1 and YP_006119642.1 and YP_006121345.1)

19. Tetrapeptide L,D-carboxypeptidase
   L-alanine-D-glutamate-meso-2,6-diaminoheptanedioate-D-alanine + H2O => L-alanine-D-glutamate-meso-2,6-diaminoheptanedioate + D-Alanine  (cytosol)
   Genes: YP_006119579.1

20. UDP-N-acetylmuramate:L-alanyl-gamma-D-glutamyl-meso-diaminopimelate-D-alanine ligase
   L-alanine-D-glutamate-meso-2,6-diaminoheptanedioate-D-alanine + ATP + UDP-N-acetylmuramate => ADP + H+ + Phosphate + UDP-N-acetylmuramoyl-L-alanyl-D-gamma-glutamyl-meso-2,6-diaminopimelate-D-alanine  (cytosol)
   Genes: YP_006122647.1

21. UDP-N-acetylmuramoyl-L-alanyl-D-gamma-glutamyl-meso-2,6-diaminopimelate-D-alanine L,D-carboxypeptidase
   H2O + UDP-N-acetylmuramoyl-L-alanyl-D-gamma-glutamyl-meso-2,6-diaminopimelate-D-alanine => D-Alanine + UDP-N-acetylmuramoyl-L-alanyl-D-gamma-glutamyl-meso-2,6-diaminopimelate  (cytosol)
   Genes: YP_006119579.1

22. GlcNAc-anhMurNAc tetrapeptide transport in via proton symport (periplasm)
   N-Acetyl-D-glucosamine(anhydrous)N-Acetylmuramyl-tetrapeptide [periplasm] + H+ [periplasm] => N-Acetyl-D-glucosamine(anhydrous)N-Acetylmuramyl-tetrapeptide [cytosol] + H+ [cytosol]
   Genes: YP_006118771.1

23. N-Acetyl-D-glucosamine(anhydrous)N-Acetylmuramyl-tetrapeptide amidase
   N-Acetyl-D-glucosamine(anhydrous)N-Acetylmuramyl-tetrapeptide + H2O => L-alanine-D-glutamate-meso-2,6-diaminoheptanedioate-D-alanine + N-Acetyl-D-glucosamine(anhydrous)N-Acetylmuramic acid  (cytosol)
   Genes: YP_006118475.1 or YP_006119145.1

24. N-Acetyl-D-glucosamine(anhydrous)N-Acetylmuramyl-tetrapeptide L,D-carboxypeptidase
   N-Acetyl-D-glucosamine(anhydrous)N-Acetylmuramyl-tetrapeptide + H2O => D-Alanine + N-Acetyl-D-glucosamine(anhydrous)N-Acetylmuramyl-tripeptide  (cytosol)
   Genes: YP_006119579.1

25. N-Acetyl-D-glucosamine(anhydrous)N-Acetylmuramyl-tetrapeptide beta -1,4-N-acetylglucosaminidase
   N-Acetyl-D-glucosamine(anhydrous)N-Acetylmuramyl-tetrapeptide + H2O => N-Acetyl-D-glucosamine + 1,6-anhydrous-N-Acetylmuramyl-tetrapeptide  (cytosol)
   Genes: YP_006119430.1

26. Anhydrous-N-Acetylmuramyl-tetrapeptide amidase
   1,6-anhydrous-N-Acetylmuramyl-tetrapeptide + H2O => L-alanine-D-glutamate-meso-2,6-diaminoheptanedioate-D-alanine + 1,6-anhydrous-N-Acetylmuramate  (cytosol)
   Genes: YP_006118475.1 or YP_006119145.1

27. Anhydrous-N-Acetylmuramyl-tetrapeptide L,D-carboxypeptidase
   1,6-anhydrous-N-Acetylmuramyl-tetrapeptide + H2O => D-Alanine + 1,6-anhydrous-N-Acetylmuramyl-tripeptide  (cytosol)
   Genes: YP_006119579.1

28. Murein D,D-endopeptidase (murein5px4p) (periplasm)
   H2O + Two disacharide linked murein units, pentapeptide crosslinked tetrapeptide (A2pm->D-ala) (middle of chain) => Two linked disacharide pentapeptide and tetrapeptide murein units (uncrosslinked, middle of chain)  (periplasm)
   Genes: YP_006120514.1 or YP_006120708.1 or YP_006121500.1

29. Murein D,D-endopeptidase (murein4px4px4p) (periplasm)
   H2O + Three disacharide linked murein units (tetrapeptide crosslinked tetrapeptide (A2pm->D-ala) & tetrapeptide corsslinked tetrapeptide (A2pm->D-ala)) (middle of chain) => Three disacharide linked murein units (tetrapeptide crosslinked tetrapeptide (A2pm->D-ala), one uncrosslinked tetrapaptide) (middle of chain)  (periplasm)
   Genes: YP_006120514.1 or YP_006120708.1 or YP_006121500.1

30. Murein lytic transglycosylase (murein4px4p4p) (periplasm)
   Three disacharide linked murein units (tetrapeptide crosslinked tetrapeptide (A2pm->D-ala), one uncrosslinked tetrapaptide) (middle of chain) => N-Acetyl-D-glucosamine(anhydrous)N-Acetylmuramyl-tetrapeptide + Two disacharide linked murein units, tetrapeptide corsslinked tetrapeptide (A2pm->D-ala) (middle of chain)  (periplasm)
   Genes: YP_006118575.1 or YP_006119580.1 or YP_006120890.1 or YP_006120990.1 or YP_006121102.1 or YP_006121256.1 or YP_006122785.1

31. Murein D,D-endopeptidase (murein4px4p) (periplasm)
   H2O + Two disacharide linked murein units, tetrapeptide corsslinked tetrapeptide (A2pm->D-ala) (middle of chain) => Two linked disacharide tetrapeptide murein units (uncrosslinked, middle of chain)  (periplasm)
   Genes: YP_006120514.1 or YP_006120708.1 or YP_006121500.1

32. Murein lytic transglycosylase (murein4p4p) (periplasm)
   Two linked disacharide tetrapeptide murein units (uncrosslinked, middle of chain) => 2 N-Acetyl-D-glucosamine(anhydrous)N-Acetylmuramyl-tetrapeptide  (periplasm)
   Genes: YP_006118575.1 or YP_006119580.1 or YP_006120890.1 or YP_006120990.1 or YP_006121102.1 or YP_006121256.1 or YP_006122785.1

33. Murein L,D-endopeptidase (murein5px3p) (periplasm)
   H2O + Two disacharide linked murein units, pentapeptide corsslinked tripeptide (A2pm->A2pm) (middle of chain) => Two linked disacharide pentapeptide and tripeptide murein units (uncrosslinked, middle of chain)  (periplasm)
   Genes: YP_006120126.1 or YP_006120217.1 or YP_006120828.1 or YP_006121938.1

34. Murein lytic transglycosylase (murein3p3p) (periplasm)
   Two linked disacharide tripeptide murein units (uncrosslinked, middle of chain) => 2 N-Acetyl-D-glucosamine(anhydrous)N-Acetylmuramyl-tripeptide  (periplasm)
   Genes: YP_006118575.1 or YP_006119580.1 or YP_006120890.1 or YP_006120990.1 or YP_006121102.1 or YP_006121256.1 or YP_006122785.1

Genes: YP_006119639.1, YP_006119640.1, YP_006119641.1, YP_006119642.1, YP_006119727.1, YP_006119579.1, YP_006119638.1, YP_006121345.1, YP_006119442.1, YP_006119445.1, YP_006118475.1, YP_006119145.1, YP_006120789.1, YP_006121129.1, YP_006122579.1, YP_006119430.1, YP_006118771.1, YP_006119722.1, YP_006120002.1, YP_006119723.1, YP_006118622.1, YP_006120514.1, YP_006120708.1, YP_006121500.1, YP_006120126.1, YP_006120217.1, YP_006120828.1, YP_006121938.1, YP_006118575.1, YP_006119580.1, YP_006120890.1, YP_006120990.1, YP_006121102.1, YP_006121256.1, YP_006122785.1, YP_006122647.1

Subsystem: Murein Recycling